Pathway: Inositol phosphate metabolism - Alteromonas stellipolaris LMG 21861
KEGG pathway asq00562
Organism: Alteromonas stellipolaris LMG 21861 (Prokaryotes > Bacteria > other Gammaproteobacteria > Alteromonas)
Projected from a reference pathway through KEGG orthologs, so not all of it need apply to this organism.
Class: Metabolism > Carbohydrate metabolism

Reactions
- 1D-myo-Inositol 3-phosphate => myo-Inositol. 1D-myo-Inositol 3-phosphate + H2O <=> myo-Inositol + Orthophosphate (R01187, EC 3.1.3.25). Catalysed by myo-inositol-1(or 4)-monophosphatase: AVL57_14720.
- Inositol 1-phosphate => myo-Inositol. Inositol 1-phosphate + H2O <=> myo-Inositol + Orthophosphate (R01185, EC 3.1.3.25). Catalysed by myo-inositol-1(or 4)-monophosphatase: AVL57_14720.
- 3-Oxopropanoate => Acetyl-CoA. 3-Oxopropanoate + CoA + NAD+ <=> Acetyl-CoA + CO2 + NADH + H+ (R00705, EC 1.2.1.18, 1.2.1.27). Catalysed by malonate-semialdehyde dehydrogenase (acetylating) / methylmalonate-semialdehyde dehydrogenase: AVL57_01810, AVL57_01965.
- 3-Oxopropanoate => Acetyl-CoA. 3-Oxopropanoate + CoA + NADP+ <=> Acetyl-CoA + CO2 + NADPH + H+ (R00706, EC 1.2.1.18). Catalysed by malonate-semialdehyde dehydrogenase (acetylating) / methylmalonate-semialdehyde dehydrogenase: AVL57_01810, AVL57_01965.
- Glycerone phosphate => D-Glyceraldehyde 3-phosphate. D-Glyceraldehyde 3-phosphate <=> Glycerone phosphate (R01015, EC 5.3.1.1). Catalysed by triosephosphate isomerase (TIM): AVL57_07510.
- myo-Inositol 4-phosphate => myo-Inositol. myo-Inositol 4-phosphate + H2O <=> myo-Inositol + Orthophosphate (R01186, EC 3.1.3.25). Catalysed by myo-inositol-1(or 4)-monophosphatase: AVL57_14720.
- Phytic acid => D-myo-Inositol 1,2,4,5,6-pentakisphosphate. Phytic acid + H2O <=> D-myo-Inositol 1,2,4,5,6-pentakisphosphate + Orthophosphate (R03371, EC 3.1.3.8). Catalysed by 3-phytase: AVL57_08240.
